AGORA 1.03 Clostridium symbiosum ATCC 14940: NAD metabolism
Organism: Clostridium symbiosum ATCC 14940
20 reactions and 14 genes.

1. L-aspartate oxidase, EC 1.4.3.16, 1.4.3.2
   L-aspartate(1-) + H2O + O2 => Hydrogen peroxide + Ammonium + Oxaloacetate  (cytosol)
   Genes: g.215864.CDS.1069

2. L-aspartate oxidase, EC 1.4.1.21
   L-aspartate(1-) + NAD+ => 2 H+ + Iminoaspartate + NADH  (cytosol)
   Genes: g.215864.CDS.619

3. quinolinate synthase, EC 2.5.1.72
   Dihydroxyacetone phosphate + Iminoaspartate => 2 H2O + phosphate + quinolinate(2-)  (cytosol)
   Genes: g.215864.CDS.1232

4. Nicotinate-Nucleotide Diphosphorylase (Carboxylating), EC 2.4.2.19
   2 H+ + 5-Phospho-alpha-D-ribose 1-diphosphate + quinolinate(2-) => CO2 + Nicotinate D-ribonucleotide + Diphosphate  (cytosol)
   Genes: g.215864.CDS.1010 or g.215864.CDS.4720

5. Nicotinate-Nucleotide Adenylyltransferase, EC 2.7.7.1, 2.7.7.18
   ATP + H+ + Nicotinate D-ribonucleotide => Deamino-NAD+ + Diphosphate  (cytosol)
   Genes: g.215864.CDS.3176 or g.215864.CDS.3176

6. NAD synthase (nh3), EC 6.3.1.5, 6.3.5.1
   ATP + Deamino-NAD+ + Ammonium => AMP + H+ + NAD+ + Diphosphate  (cytosol)
   Genes: g.215864.CDS.392

7. NAD Synthase (Glutamine-Hydrolysing), EC 6.3.5.1
   ATP + Deamino-NAD+ + L-glutamine + H2O => AMP + L-glutamate(1-) + H+ + NAD+ + Diphosphate  (cytosol)
   Genes: g.215864.CDS.392

8. Nicotinate-nucleotide dimethylbenzimidazole phosphoribosyltransferase, EC 2.4.2.21
   5,6-Dimethylbenzimidazole + Nicotinate D-ribonucleotide => N1-(5-Phospho-alpha-D-ribosyl)-5,6-dimethylbenzimidazole + H+ + Nicotinate  (cytosol)
   Genes: g.215864.CDS.4111

9. NAPRTase, EC 2.4.2.11
   H+ + Nicotinate + 5-Phospho-alpha-D-ribose 1-diphosphate => Nicotinate D-ribonucleotide + Diphosphate  (cytosol)
   Genes: g.215864.CDS.2093

10. Nicotinate D-Ribonucleotide Phosphohydrolase, EC 3.1.3.-, 3.1.3.5
   H2O + Nicotinate D-ribonucleotide => Nicotinate D-ribonucleoside + phosphate  (cytosol)
   Genes: g.215864.CDS.1625

11. nucleotide phosphatase, EC 2.4.2.1
   H+ + Nicotinate + alpha-D-Ribose 1-phosphate <=> Nicotinate D-ribonucleoside + phosphate  (cytosol)
   Genes: g.215864.CDS.3467

12. L-aspartate oxidase, EC 1.5.99
   L-aspartate(1-) + Fumarate => H+ + Iminoaspartate + Succinate  (cytosol)

13. L-aspartate oxidase, EC 1.4.3.16
   L-aspartate(1-) + O2 => Hydrogen peroxide + H+ + Iminoaspartate  (cytosol)
   Genes: g.215864.CDS.1069

14. L-aspartate:nad[c]P+ oxidoreductase (deaminating)
   L-aspartate(1-) + NADP+ => 2 H+ + Iminoaspartate + NADPH  (cytosol)
   Genes: g.215864.CDS.619

15. NAD Kinase, EC 2.7.1.23
   ATP + NAD+ => ADP + H+ + NADP+  (cytosol)
   Genes: g.215864.CDS.2250

16. NAD kinase (dTTP), EC 2.7.1.23
   dTTP + NAD+ => dTDP + H+ + NADP+  (cytosol)
   Genes: g.215864.CDS.2250

17. nicotinamide-nucleotide adenylyltransferase, EC 2.7.7.1, 2.7.7.18
   ATP + H+ + NMN => NAD+ + Diphosphate  (cytosol)
   Genes: g.215864.CDS.3176

18. NMN phosphatase
   ADP + H+ + NMN => ATP + N-Ribosylnicotinamide  (cytosol)
   Genes: g.215864.CDS.104

19. Purine-Nucleoside Phosphorylase, EC 2.4.2, 2.4.2.1
   phosphate + N-Ribosylnicotinamide <=> H+ + Nicotinamide + alpha-D-Ribose 1-phosphate  (cytosol)
   Genes: g.215864.CDS.3467

20. nicotinamidase, EC 3.5.1.19
   H2O + Nicotinamide => Nicotinate + Ammonium  (cytosol)
   Genes: g.215864.CDS.2909

Genes: g.215864.CDS.1069, g.215864.CDS.619, g.215864.CDS.2250, g.215864.CDS.392, g.215864.CDS.2093, g.215864.CDS.3176, g.215864.CDS.104, g.215864.CDS.2909, g.215864.CDS.4111, g.215864.CDS.1010, g.215864.CDS.4720, g.215864.CDS.3467, g.215864.CDS.1625, g.215864.CDS.1232